LPlantarum (Anna-cell/mimeco): 2-amino-3-carboxymuconate semialdehyde degradation to glutaryl-CoA
Organism: an organism or community that the file does not name
3 reactions and 1 gene.

1. 2-Amino-3-carboxymuconate semialdehyde carboxy-lyase (rxn03003_c0), EC 4.1.1.45
   2 H+ + 2-Amino-3-carboxymuconate semialdehyde -> CO2 + 2-Aminomuconate semialdehyde  (cytosol)
   Genes: WP_013356019.1

2. 2-Aminomuconate semialdehyde:NAD+ 6-oxidoreductase (rxn02744_c0), EC 1.2.1.32
   H2O + NAD + 2-Aminomuconate semialdehyde <-> 3 H+ + NADH + o-Aminomuconate  (cytosol)

3. 2-hydroxy-5-methyl-cis,cis-muconic semialdehyde:NAD+ 6-oxidoreductase (rxn03654_c0), EC 1.2.1.32
   H2O + NAD + 2-Hydroxy-5-methyl-cis,cis-muconic semialdehyde <-> 2 H+ + NADH + 2-Hydroxy-5-methyl-cis,cis-muconate  (cytosol)